A KEGG organism pathway
Organism: Dehalobacter sp. DCA (Prokaryotes > Bacteria > Clostridia > Dehalobacter)
Derived from the reference map by orthology, which does not show that the pathway is active here.

Reactions
- L-Alanine <=> D-Alanine (R00401, EC 5.1.1.1). Catalysed by alanine racemase: DHBDCA_p2901, DHBDCA_p1649.
- D-Alanine => D-Alanyl-D-alanine. ATP + 2 D-Alanine <=> ADP + Orthophosphate + D-Alanyl-D-alanine (R01150, EC 6.3.2.4). Catalysed by D-alanine-D-alanine ligase: DHBDCA_p612.
- D-Glutamate => UDP-N-acetylmuramoyl-L-alanyl-D-glutamate. ATP + UDP-N-acetylmuramoyl-L-alanine + D-Glutamate <=> ADP + Orthophosphate + UDP-N-acetylmuramoyl-L-alanyl-D-glutamate (R02783, EC 6.3.2.9). Catalysed by UDP-N-acetylmuramoylalanine--D-glutamate ligase: murD (DHBDCA_p1480).
- L-Glutamate <=> D-Glutamate (R00260, EC 5.1.1.3). Catalysed by glutamate racemase: DHBDCA_p1727.
- LL-2,6-Diaminoheptanedioate <=> meso-2,6-Diaminoheptanedioate (R02735, EC 5.1.1.7). Catalysed by diaminopimelate epimerase: DHBDCA_p1441.
- meso-2,6-Diaminoheptanedioate => L-Lysine. meso-2,6-Diaminoheptanedioate <=> L-Lysine + CO2 (R00451, EC 4.1.1.20). Catalysed by diaminopimelate decarboxylase: DHBDCA_p516.

Name of this pathway: D-Amino acid metabolism - Dehalobacter sp. DCA
KEGG pathway ded00470
Class: Metabolism > Metabolism of other amino acids
